RNA degradation - Chlamydia trachomatis E/Bour
KEGG pathway ctrb03018
Organism: Chlamydia trachomatis E/Bour (Prokaryotes > Bacteria > Chlamydiota > Chlamydia)
The steps and any description are KEGG's general ones. This genome's genes are matched to them by orthology.
Class: Genetic Information Processing > Folding, sorting and degradation

The correct processing, quality control and turnover of cellular RNA molecules are critical to many aspects in the expression of genetic information. In eukaryotes, two major pathways of mRNA decay exist and both pathways are initiated by poly(A) shortening of the mRNA. In the 5' to 3' pathway, this is followed by decapping which then permits the 5' to 3' exonucleolytic degradation of transcripts. In the 3' to 5' pathway, the exosome, a large multisubunit complex, plays a key role. The exosome exists in archaeal cells, too. In bacteria, endoribonuclease E, a key enzyme involved in RNA decay and processing, organizes a protein complex called degradosome. RNase E or R interacts with the phosphate-dependent exoribonuclease polynucleotide phosphorylase, DEAD-box helicases, and additional factors in the RNA-degrading complex.

Genes
BOUR_00624: enolase [K01689; EC 4.2.1.11]
BOUR_00904: polynucleotide phosphorylase/polyadenylase [K00962; EC 2.7.7.8]
BOUR_00422: exoribonuclease R [K12573; EC 3.1.13.1]
BOUR_00525: hypothetical protein [K03628]
BOUR_00213: diphosphate--fructose-6-phosphate 1-phosphotransferase [K00850; EC 2.7.1.11]
BOUR_00421: molecular chaperone DnaK [K04043]
BOUR_00114: chaperonin GroEL [K04077; EC 5.6.1.7]
BOUR_00752: tRNA CCA-pyrophosphorylase [K00970; EC 2.7.7.19]
BOUR_00435: poly(A) polymerase I [K00970; EC 2.7.7.19]
